One subsystem of Leptolyngbya_sp.O-77 (paromita98/RECONSTRUCTION-OF-GENOME-SCALE-METABOLIC-MODEL), a genome-scale metabolic model of an organism or community that the file does not name: 15 reactions and 1 gene.

1. cellobiose glucohydrolase, EC 3.2.1.21
   H2O + CELB => 2 beta-D-Glucose  (cytosol)
   Genes: NZ_AP017367_1_1322007_1323359

2. cellobiose glucohydrolase, EC 3.2.1.21
   H2O + CELB => 2 D-Glucose  (cytosol)
   Genes: NZ_AP017367_1_1322007_1323359

3. beta-glucosidase (methyl-alpha-D-glucoside), EC 3.2.1.21
   H2O + alpha-Methyl-D-glucoside <=> D-Glucose + Methanol  (cytosol)
   Genes: NZ_AP017367_1_1322007_1323359

4. beta-glucosidase, EC 3.2.1.21
   H2O + beta-Methylglucoside <=> D-Glucose + Methanol  (cytosol)
   Genes: NZ_AP017367_1_1322007_1323359

5. beta-D-Glucosyl-2-coumarinate glucohydrolase, EC 3.2.1.21
   H2O + beta-D-Glucosyl-2-coumarinate => D-Glucose + 2-Coumarinate  (cytosol)
   Genes: NZ_AP017367_1_1322007_1323359

6. D-Glucoside glucohydrolase, EC 3.2.1.21
   H2O + D-Glucoside => D-Glucose + ROH  (cytosol)
   Genes: NZ_AP017367_1_1322007_1323359

7. Cyanoglycoside glucohydrolase, EC 3.2.1.21
   H2O + Cyanoglycoside => D-Glucose + Cyanohydrin  (cytosol)
   Genes: NZ_AP017367_1_1322007_1323359
   KEGG R04949; MetaNetX MNXR109242

8. cellobiose glucohydrolase, EC 3.2.1.21
   H2O + beta-Cellobiose => 2 beta-D-Glucose  (cytosol)
   Genes: NZ_AP017367_1_1322007_1323359

9. cellobiose glucohydrolase, EC 3.2.1.21
   H2O + alpha-Cellobiose => 2 ALPHA-D-GLUCOSE  (cytosol)
   Genes: NZ_AP017367_1_1322007_1323359

10. Cyanoglycoside glucohydrolase, EC 3.2.1.21
   H2O + Cyanoglycoside => beta-D-Glucose + Cyanohydrin  (cytosol)
   Genes: NZ_AP017367_1_1322007_1323359

11. Cyanoglycoside glucohydrolase, EC 3.2.1.21
   H2O + Cyanoglycoside => Cyanohydrin + ALPHA-D-GLUCOSE  (cytosol)
   Genes: NZ_AP017367_1_1322007_1323359

12. beta-D-Glucosyl-2-coumarinate glucohydrolase, EC 3.2.1.21
   H2O + beta-D-Glucosyl-2-coumarinate => beta-D-Glucose + 2-Coumarinate  (cytosol)
   Genes: NZ_AP017367_1_1322007_1323359

13. beta-D-Glucosyl-2-coumarinate glucohydrolase, EC 3.2.1.21
   H2O + beta-D-Glucosyl-2-coumarinate => 2-Coumarinate + ALPHA-D-GLUCOSE  (cytosol)
   Genes: NZ_AP017367_1_1322007_1323359

14. 1,4-beta-D-Glucan glucohydrolase, EC 3.2.1.21
   H2O + Cellulose => beta-D-Glucose  (cytosol)
   Genes: NZ_AP017367_1_1322007_1323359

15. Extracellular cellulose degradation, EC 3.2.1.21
   499 H2O + Cellulose-e0 => 500 D-Glucose  (extracellular space)
   Genes: NZ_AP017367_1_1322007_1323359

Subsystem: firefly bioluminescence